One subsystem of Geobacter (QCSB/FEM_GEM), a genome-scale metabolic model of Geobacter sulfurreducens PCA: 5 reactions and 5 genes.
The model file names no subsystems; reactions are grouped by the subsystem or pathway that their identifiers have in BiGG, VMH, KEGG or MetaCyc, so a group may be only a fragment of its pathway.

reaction | equation | compartment | EC | gene rule | PMID
serine O-acetyltransferase | Acetyl-CoA + L-Serine ⇌ Coenzyme A + O-Acetyl-L-serine | cytosol | 2.3.1.30 | GSU2572 | -
cysteine synthase | Hydrogen sulfide + O-Acetyl-L-serine → Acetate + L-Cysteine | cytosol | 2.5.1.47, 2.5.1.65 | GSU3158_or_GSU0535 | -
sulfite reductase (NADPH2) | 3 H2O + 3 Nicotinamide adenine dinucleotide phosphate + Hydrogen sulfide ⇌ 4 H+ + 3 Nicotinamide adenine dinucleotide phosphate - reduced + Sulfite | cytosol | 1.8.1.2 | GSU2527 | -
phosphoadenylyl-sulfate reductase (thioredoxin) | Reduced thioredoxin + 3'-Phosphoadenylyl sulfate → 2 H+ + Sulfite + Oxidized thioredoxin + Adenosine 3',5'-bisphosphate | cytosol | 1.8.4.8 | PAPSR | -
sulfate adenylyltransferase | H2O + ATP + GTP + Sulfate → Diphosphate + GDP + Phosphate + Adenosine 5'-phosphosulfate | cytosol | 2.7.7.4 | GSU1717_or_GSU1718 | -

Subsystem: Cysteine Metabolism